Carnitine shuttle (cytosolic) in Homo sapiens
Subsystem of blankName (saracardoso/Metabolic_Models), a genome-scale metabolic model of Homo sapiens. It holds 56 reactions and 3 genes.

1. MAR02591, EC 2.3.1.21
   CoA + O-acetylcarnitine => acetyl-CoA + L-carnitine  (cytosol)
   Genes: CPT1A or CPT1C or CPT1B
   Evidence: PMID 14598172, 2351134, 6361812, 8132483 Closed in the default model.

2. MAR00159, EC 2.3.1.21
   butyryl-CoA + L-carnitine <=> CoA + O-butanoylcarnitine  (cytosol)
   Genes: CPT1A or CPT1C or CPT1B
   Evidence: PMID 12133002, 4475632, 5810070

3. MAR02599, EC 2.3.1.21
   CoA + malonyl-carnitin <=> L-carnitine + malonyl-CoA  (cytosol)
   Genes: CPT1A or CPT1C or CPT1B
   Evidence: PMID 1735445, 1988962, 2355017, 6361812, 7892212

4. MAR02602, EC 2.3.1.21
   CoA + dodecanoylcarnitine <=> lauroyl-CoA + L-carnitine  (cytosol)
   Genes: CPT1A or CPT1C or CPT1B

5. MAR02605, EC 2.3.1.21
   CoA + tridecanoylcarnitine <=> L-carnitine + tridecanoyl-CoA  (cytosol)
   Genes: CPT1A or CPT1C or CPT1B

6. MAR02611, EC 2.3.1.21
   (9E)-tetradecenoyl-CoA + L-carnitine <=> CoA + tetradecenoylcarnitine(5)  (cytosol)
   Genes: CPT1A or CPT1C or CPT1B

7. MAR02614, EC 2.3.1.21
   (7Z)-tetradecenoyl-CoA + L-carnitine <=> CoA + tetradecenoylcarnitine(7)  (cytosol)
   Genes: CPT1A or CPT1C or CPT1B

8. MAR02620, EC 2.3.1.21
   5-tetradecenoyl-CoA + L-carnitine <=> CoA + tetradecenoylcarnitine(9)  (cytosol)
   Genes: CPT1A or CPT1C or CPT1B

9. MAR02623, EC 2.3.1.21
   CoA + pentadecanoylcarnitine <=> L-carnitine + pentadecanoyl-CoA  (cytosol)
   Genes: CPT1A or CPT1C or CPT1B

10. MAR02633, EC 2.3.1.21
   7-hexadecenoyl-CoA + L-carnitine => CoA + hexadecenoylcarnitine(9)  (cytosol)
   Genes: CPT1A or CPT1C or CPT1B Closed in the default model.

11. MAR02642, EC 2.3.1.21
   CoA + heptadecanoylcarnitine <=> heptadecanoyl-CoA + L-carnitine  (cytosol)
   Genes: CPT1A or CPT1C or CPT1B

12. MAR02648, EC 2.3.1.21
   (10Z)-heptadecenoyl-CoA + L-carnitine <=> CoA + heptadecenoylcarnitine(7)  (cytosol)
   Genes: CPT1A or CPT1C or CPT1B

13. MAR02651, EC 2.3.1.21
   9-heptadecenoyl-CoA + L-carnitine <=> CoA + heptadecenoylcarnitine(8)  (cytosol)
   Genes: CPT1A or CPT1C or CPT1B

14. MAR02654, EC 2.3.1.21
   CoA + stearoylcarnitine <=> L-carnitine + stearoyl-CoA  (cytosol)
   Genes: CPT1A or CPT1C or CPT1B

15. MAR02657, EC 2.3.1.21
   (13Z)-octadecenoyl-CoA + L-carnitine <=> CoA + octadecenoylcarnitine(5)  (cytosol)
   Genes: CPT1A or CPT1C or CPT1B

16. MAR02660, EC 2.3.1.21
   CoA + octadecenoylcarnitine(7) <=> cis-vaccenoyl-CoA + L-carnitine  (cytosol)
   Genes: CPT1A or CPT1C or CPT1B

17. MAR02663, EC 2.3.1.21
   CoA + L-oleoylcarnitine <=> L-carnitine + oleoyl-CoA  (cytosol)
   Genes: CPT1A or CPT1C or CPT1B
   Evidence: PMID 1735445, 1988962, 2355017, 6361812, 7892212

18. MAR02666, EC 2.3.1.21
   (9E)-octadecenoyl-CoA + L-carnitine => (9E)-octadecenoylcarnitine + CoA  (cytosol)
   Genes: CPT1A or CPT1C or CPT1B Closed in the default model.

19. MAR02669, EC 2.3.1.21
   (7Z)-octadecenoyl-CoA + L-carnitine <=> CoA + octadecenoylcarnitine(11)  (cytosol)
   Genes: CPT1A or CPT1C or CPT1B

20. MAR02672, EC 2.3.1.21
   (6Z,9Z)-octadecadienoyl-CoA + L-carnitine => (6Z,9Z)-octadecadienoylcarnitine + CoA  (cytosol)
   Genes: CPT1A or CPT1C or CPT1B Closed in the default model.

21. MAR02675, EC 2.3.1.21
   CoA + nonadecanoylcarnitine <=> L-carnitine + nonadecanoyl-CoA  (cytosol)
   Genes: CPT1A or CPT1C or CPT1B

22. MAR02678, EC 2.3.1.21
   CoA + eicosanoylcarnitine <=> eicosanoyl-CoA + L-carnitine  (cytosol)
   Genes: CPT1A or CPT1C or CPT1B

23. MAR02681, EC 2.3.1.21
   (13Z)-eicosenoyl-CoA + L-carnitine <=> CoA + eicosenoylcarnitine(7)  (cytosol)
   Genes: CPT1A or CPT1C or CPT1B

24. MAR02684, EC 2.3.1.21
   (11Z)-eicosenoyl-CoA + L-carnitine <=> CoA + eicosenoylcarnitine(9)  (cytosol)
   Genes: CPT1A or CPT1C or CPT1B

25. MAR02687, EC 2.3.1.21
   9-eicosenoyl-CoA + L-carnitine <=> CoA + eicosenoylcarnitine(11)  (cytosol)
   Genes: CPT1A or CPT1C or CPT1B

26. MAR02690, EC 2.3.1.21
   (8Z,11Z)-eicosadienoyl-CoA + L-carnitine <=> (8Z,11Z)-eicosadienoylcarnitine + CoA  (cytosol)
   Genes: CPT1A or CPT1C or CPT1B

27. MAR02693, EC 2.3.1.21
   (5Z,8Z,11Z)-eicosatrienoyl-CoA + L-carnitine <=> (5Z,8Z,11Z)-eicosatrienoylcarnitine + CoA  (cytosol)
   Genes: CPT1A or CPT1C or CPT1B

28. MAR02699, EC 2.3.1.21
   CoA + heneicosanoylcarnitine <=> heneicosanoyl-CoA + L-carnitine  (cytosol)
   Genes: CPT1A or CPT1C or CPT1B

29. MAR02702, EC 2.3.1.21
   CoA + docosanoylcarnitine <=> docosanoyl-CoA + L-carnitine  (cytosol)
   Genes: CPT1A or CPT1C or CPT1B

30. MAR02705, EC 2.3.1.21
   (13Z)-docosenoyl-CoA + L-carnitine <=> CoA + docosenoylcarnitine  (cytosol)
   Genes: CPT1A or CPT1C or CPT1B

31. MAR02708, EC 2.3.1.21
   (11Z)-docosenoyl-CoA + L-carnitine <=> CoA + docosenoylcarnitine(11)  (cytosol)
   Genes: CPT1A or CPT1C or CPT1B

32. MAR02711, EC 2.3.1.21
   CoA + octadecatrienoylcarnitine <=> L-carnitine + linolenoyl-CoA  (cytosol)
   Genes: CPT1A or CPT1C or CPT1B

33. MAR02714, EC 2.3.1.21
   (6Z,9Z,12Z,15Z)-octadecatetraenoyl-CoA + L-carnitine <=> (6Z,9Z,12Z,15Z)-octadecatetraenoylcarnitine + CoA  (cytosol)
   Genes: CPT1A or CPT1C or CPT1B

34. MAR02717, EC 2.3.1.21
   (8Z,11Z,14Z,17Z)-eicosatetraenoyl-CoA + L-carnitine <=> (8Z,11Z,14Z,17Z)-eicosatetraenoylcarnitine + CoA  (cytosol)
   Genes: CPT1A or CPT1C or CPT1B

35. MAR02720, EC 2.3.1.21
   (5Z,8Z,11Z,14Z,17Z)-eicosapentaenoyl-CoA + L-carnitine <=> (5Z,8Z,11Z,14Z,17Z)-eicosapentaenoylcarnitine + CoA  (cytosol)
   Genes: CPT1A or CPT1C or CPT1B

36. MAR02726, EC 2.3.1.21
   (7Z,10Z,13Z,16Z,19Z)-docosapentaenoyl-CoA + L-carnitine <=> (7Z,10Z,13Z,16Z,19Z)-docosapentaenoylcarnitine + CoA  (cytosol)
   Genes: CPT1A or CPT1C or CPT1B

37. MAR02730, EC 2.3.1.21
   (4Z,7Z,10Z,13Z,16Z,19Z)-docosahexaenoyl-CoA + L-carnitine <=> CoA + docosahexaenoylcarnitine  (cytosol)
   Genes: CPT1A or CPT1C or CPT1B

38. MAR02733, EC 2.3.1.21
   (11Z,14Z,17Z)-eicosatrienoyl-CoA + L-carnitine <=> (11Z,14Z,17Z)-eicosatrienoylcarnitine + CoA  (cytosol)
   Genes: CPT1A or CPT1C or CPT1B

39. MAR02736, EC 2.3.1.21
   13,16,19-docosatrienoyl-CoA + L-carnitine <=> 13,16,19-docosatrienoylcarnitine + CoA  (cytosol)
   Genes: CPT1A or CPT1C or CPT1B

40. MAR02739, EC 2.3.1.21
   10,13,16,19-docosatetraenoyl-CoA + L-carnitine <=> 10,13,16,19-docosatetraenoylcarnitine + CoA  (cytosol)
   Genes: CPT1A or CPT1C or CPT1B

41. MAR02742, EC 2.3.1.21
   CoA + linoleic-carnitine <=> L-carnitine + linoleoyl-CoA  (cytosol)
   Genes: CPT1A or CPT1C or CPT1B
   Evidence: PMID 1735445, 1988962, 2355017, 6361812, 7892212

42. MAR02746, EC 2.3.1.21
   CoA + gamma-linolenoylcarnitine <=> gamma-linolenoyl-CoA + L-carnitine  (cytosol)
   Genes: CPT1A or CPT1C or CPT1B

43. MAR02752, EC 2.3.1.21
   CoA + eicosatrienoylcarnitine <=> dihomo-gamma-linolenoyl-CoA + L-carnitine  (cytosol)
   Genes: CPT1A or CPT1C or CPT1B

44. MAR02755, EC 2.3.1.21
   arachidonyl-carnitine + CoA <=> arachidonyl-CoA + L-carnitine  (cytosol)
   Genes: CPT1A or CPT1C or CPT1B
   Evidence: PMID 1735445, 1988962, 2355017, 6361812, 7892212

45. MAR02759, EC 2.3.1.21
   (7Z,10Z,13Z,16Z)-docosatetraenoyl-CoA + L-carnitine <=> CoA + ocosatetraenoylcarnitine  (cytosol)
   Genes: CPT1A or CPT1C or CPT1B

46. MAR02762, EC 2.3.1.21
   (4Z,7Z,10Z,13Z,16Z)-docosapentaenoyl-CoA + L-carnitine <=> (4Z,7Z,10Z,13Z,16Z)-docosapentaenoylcarnitine + CoA  (cytosol)
   Genes: CPT1A or CPT1C or CPT1B

47. MAR02768, EC 2.3.1.21
   (11Z,14Z)-eicosadienoyl-CoA + L-carnitine <=> CoA + eicosadienoylcarnitine  (cytosol)
   Genes: CPT1A or CPT1C or CPT1B

48. MAR02771, EC 2.3.1.21
   (13Z,16Z)-docosadienoyl-CoA + L-carnitine <=> (13Z,16Z)-docosadienoylcarnitine + CoA + H+  (cytosol)
   Genes: CPT1A or CPT1C or CPT1B

49. MAR02774, EC 2.3.1.21
   10,13,16-docosatrienoyl-CoA + L-carnitine <=> 10,13,16-docosatrienoylcarnitine + CoA  (cytosol)
   Genes: CPT1A or CPT1C or CPT1B

50. MAR02877, EC 2.3.1.21
   12,15,18,21-tetracosatetraenoyl-CoA + L-carnitine <=> 12,15,18,21-tetracosatetraenoylcarnitine + CoA  (cytosol)
   Genes: CPT1A or CPT1C or CPT1B

51. MAR03521
   4(R),8-dimethyl-nonanoyl-CoA + L-carnitine <=> 4,8-dimethylnonanoylcarnitine + CoA  (cytosol)

52. MAR02594, EC 2.3.1.21
   CoA + O-propanoylcarnitine => L-carnitine + propanoyl-CoA  (cytosol)
   Genes: CPT1A or CPT1C or CPT1B
   Evidence: PMID 12133002, 4475632, 5810070 Closed in the default model.

53. MAR02608, EC 2.3.1.21
   CoA + tetradecanoylcarnitine => L-carnitine + myristoyl-CoA  (cytosol)
   Genes: CPT1A or CPT1C or CPT1B Closed in the default model.

54. MAR02626, EC 2.3.1.21
   CoA + L-palmitoylcarnitine => L-carnitine + palmitoyl-CoA  (cytosol)
   Genes: CPT1A or CPT1C or CPT1B
   Evidence: PMID 1735445, 1988962, 2355017, 6361812, 7892212, 14517221, 9691089, 11790793, 14711372, 11356169, 9344464 Closed in the default model.

55. MAR02636, EC 2.3.1.21
   CoA + palmitoleoyl-carnitine => L-carnitine + palmitoleoyl-CoA  (cytosol)
   Genes: CPT1A or CPT1C or CPT1B
   Evidence: PMID 1735445, 1988962, 2355017, 6361812, 7892212 Closed in the default model.

56. MAR03032, EC 2.3.1.21
   CoA + L-octanoylcarnitine => L-carnitine + octanoyl-CoA  (cytosol)
   Genes: CPT1A or CPT1C or CPT1B
   Evidence: PMID 1735445, 1988962, 2355017, 6361812, 7892212 Closed in the default model.

Genes: CPT1A, CPT1C, CPT1B